Glycine, serine and threonine metabolism in an organism or community that the file does not name
Subsystem of GCF_039521305.1 (pascalaldo/bigg_models_data), a genome-scale metabolic model of an organism or community that the file does not name. It holds 3 reactions and 2 genes.
The model file names no subsystems; reactions are grouped by the subsystem or pathway that their identifiers have in BiGG, VMH, KEGG or MetaCyc, so a group may be only a fragment of its pathway.

reaction | equation | compartment | EC | gene rule | PMID
SERDA | L-Serine → 2-aminoprop-2-enoate + H2O + H+ | cytosol | - | CLOINNGCF_039521305_01345 | -
APDH | 2-aminoprop-2-enoate + H2O + H+ → Ammonium + Pyruvate | cytosol | - | - | -
SERR: Serine racemase | L-Serine ⇌ D-Serine | cytosol | 5.1.1.10, 5.1.1.18 | CLOINNGCF_039521305_21410 | -

Genes: CLOINNGCF_039521305_01345, CLOINNGCF_039521305_21410